One subsystem of gapfilled_cpd00015_c0 (C-CoMP-STC/GEM-mit1002), a genome-scale metabolic model of an organism or community that the file does not name: 14 reactions and 15 genes.
The model file names no subsystems; reactions are grouped by the subsystem or pathway that their identifiers have in BiGG, VMH, KEGG or MetaCyc, so a group may be only a fragment of its pathway.

1. (R)-Glycerate:NAD+ oxidoreductase, EC 1.1.1.60
   NAD + Glycerate <-> NADH + H+ + Tartronate semialdehyde  (cytosol)
   Genes: 1897

2. hydroxypyruvate aldose-ketose-isomerase, EC 5.3.1.22
   Hydroxypyruvate <-> Tartronate semialdehyde  (cytosol)
   Genes: 354

3. (R)-Glycerate:NADP+ oxidoreductase, EC 1.1.1.60
   NADP + Glycerate <-> NADPH + H+ + Tartronate semialdehyde  (cytosol)
   Genes: 1897

4. isocitrate glyoxylate-lyase (succinate-forming), EC 4.1.3.1
   Isocitrate <-> Succinate + Glyoxalate  (cytosol)
   Genes: 2733

5. 4-hydroxy-2-oxoglutarate glyoxylate-lyase (pyruvate-forming), EC 4.1.3.16, 4.1.3.42
   4-Hydroxy-2-oxoglutarate <-> Pyruvate + Glyoxalate  (cytosol)
   Genes: (2320 or 2349) and (2320 or 2349)

6. Glycolate:NAD+ oxidoreductase, EC 1.1.1.26, 1.1.1.29, 1.1.99.14
   NAD + Glycolate <-> NADH + Glyoxalate + H+  (cytosol)

7. Glycolate:NADP+ oxidoreductase, EC 1.1.1.26, 1.1.1.79
   NADP + Glycolate <-> NADPH + Glyoxalate + H+  (cytosol)

8. hydrogen-peroxide:hydrogen-peroxide oxidoreductase, EC 1.11.1.21, 1.11.1.6
   2 H2O + O2 -> 2 H2O2  (cytosol)
   Genes: 3418 or 447 or 2381 or 3236 or 2428

9. 10-Formyltetrahydrofolate amidohydrolase, EC 3.5.1.10
   H2O + 10-Formyltetrahydrofolate -> Formate + H+ + Tetrahydrofolate  (cytosol)
   Genes: 387

10. Formate:NAD+ oxidoreductase, EC 1.17.1.9, 1.2.1.2
   NAD + Formate -> NADH + CO2  (cytosol)
   Genes: 1644

11. glycine synthase, EC 1.4.4.2, 1.8.1.4, 2.1.2.10
   NAD + Glycine + Tetrahydrofolate <-> NADH + CO2 + NH3 + 5-10-Methylenetetrahydrofolate  (cytosol)

12. L-Glutamate:ferredoxin oxidoreductase (transaminating), EC 1.4.7.1
   2 L-Glutamate + 2 Oxidizedferredoxin <-> 2-Oxoglutarate + L-Glutamine + 2 H+ + 2 Reducedferredoxin  (cytosol)
   Genes: 2045

13. 2-Phosphoglycolate phosphohydrolase, EC 3.1.3.18
   H2O + 2-Phosphoglycolate -> Phosphate + Glycolate  (cytosol)
   Genes: 2146 or 1657

14. glycolaldehyde:NAD+ oxidoreductase, EC 1.2.1.21
   H2O + NAD + Glycolaldehyde -> NADH + 2 H+ + Glycolate  (cytosol)

Genes: 1897, 2733, 354, 3418, 447, 2381, 3236, 2428, 2320, 2349, 387, 2045, 1644, 2146, 1657

Subsystem: Glyoxylate and dicarboxylate metabolism